One subsystem of SRR9275562.asm1 (Gibbons-Lab/2021_microbiome_course_data), a genome-scale metabolic model of an organism or community that the file does not name: 20 reactions.
The model file names no subsystems; reactions are grouped by the subsystem or pathway that their identifiers have in BiGG, VMH, KEGG or MetaCyc, so a group may be only a fragment of its pathway.

- 2,5-diketo-D-gluconate [extracellular space] <-> 2,5-diketo-D-gluconate [periplasm]. 2 5 diketo D gluconate transport via diffusion  extracellular to periplasm, no gene assigned.
- 2-Dehydro-D-gluconate [extracellular space] <-> 2-Dehydro-D-gluconate [periplasm]. Ketogluconate transport via diffusion  extracellular to periplasm, no gene assigned.
- 3-Oxoadipate [extracellular space] <-> 3-Oxoadipate [periplasm]. 3OXOADPt LPAREN ex RPAREN, no gene assigned.
- 4-Hydroxybenzoate [extracellular space] <-> 4-Hydroxybenzoate [periplasm]. 4-Hydroxybenzoate transport (extracellular), no gene assigned.
- Beta Alaninamide [extracellular space] <-> Beta Alaninamide [periplasm]. Beta Alaninamide transport via diffusion  extracellular to periplasm, no gene assigned.
- Butanol [extracellular space] <-> Butanol [periplasm]. Butanol transport via diffusion (extracellular to periplasm), no gene assigned.
- Benzyl alcohol [periplasm] <-> Benzyl alcohol [extracellular space]. Benzyl alcohol transport via diffusion (extraorganism to periplasm), no gene assigned.
- Carbon monoxide [extracellular space] <-> Carbon monoxide [periplasm]. Co transport via diffusion (extracellular to periplasm), spontaneous (no gene).
- Creatine cytosol [extracellular space] <-> Creatine cytosol [periplasm]. Creatine transport via diffusion  extracellular to periplasm, no gene assigned.
- Creatinine [extracellular space] <-> Creatinine [periplasm]. Creatinine transport via diffusion  extracellular to periplasm, no gene assigned.
- Fe(III)dicitrate [extracellular space] + H+ [periplasm] -> Fe(III)dicitrate [periplasm] + H+ [cytosol]. Ferric-dicitrate transport via ton system (extracellular), no gene assigned.
- Fe-enterobactin [extracellular space] + H+ [periplasm] -> Fe-enterobactin [periplasm] + H+ [cytosol]. Fe-enterobactin transport via ton system (extracellular), no gene assigned.
- Glutarate [extracellular space] <-> Glutarate [periplasm]. Glutarate transport via diffusion  extracellular to periplasm, no gene assigned.
- Bicarbonate [extracellular space] <-> Bicarbonate [periplasm]. Bicarbonate transport via diffusion (extracellular to periplasm), no gene assigned.
- Indole 3 acetate [periplasm] <-> Indole 3 acetate [extracellular space]. Indole 3 acetate transport  exterior, no gene assigned.
- Maltohexaose [extracellular space] -> Maltohexaose [periplasm]. Maltohexaose transport via diffusion (extracellular to periplasm) irreversible, no gene assigned.
- Maltose [extracellular space] -> Maltose [periplasm]. MaltoseMaltotriose transport via diffusion (extracellular to periplasm) irreversible, no gene assigned.
- 3 hydroxy 5Z 8Z tetradecedienic acid [periplasm] <-> 3 hydroxy 5Z 8Z tetradecedienic acid [extracellular space]. R 3 Hydroxy acid transport diffusion C142  extracellularperiplasm, no gene assigned.
- H+ [periplasm] + Salmochelin-S4-Fe-III [extracellular space] -> H+ [cytosol] + Salmochelin-S4-Fe-III [periplasm]. Salmochelin S4 Fe III transport via ton system extracellular, no gene assigned.
- 2 4 6 Trinitrotoluene [extracellular space] -> 2 4 6 Trinitrotoluene [periplasm]. Trinitrotoluene transport via diffusion  extracellular to periplasm  irreversible, no gene assigned.

Subsystem: Transport, Outer Membrane